EMBL GEMs Hydrogenovibrio halophilus DSM 12350: genome-scale metabolic model of Hydrogenovibrio halophilus DSM 12350
Built automatically with CarveMe from the RefSeq genome (Machado et al. 2018, PMID 30192979).

The model has 1322 reactions, 1020 metabolites and 568 genes. Metabolites by compartment: cytosol 720, periplasm 181, extracellular space 119.
The model file names no subsystems; reactions are grouped by the subsystem or pathway that their identifiers have in BiGG, VMH, KEGG or MetaCyc, so a group may be only a fragment of its pathway.

Subsystems (reactions, genes):
- Glycerophospholipid metabolism: 138, 15
- Exchange and demand reactions: 120, 0
- Cofactor and Prosthetic Group Biosynthesis: 115, 89
- Cell Envelope Biosynthesis: 109, 39
- Transport, Inner Membrane: 100, 32
- Nucleotide Salvage Pathway: 75, 47
- Transport, Outer Membrane Porin: 60, 3
- Transport: 45, 37
- Lipopolysaccharide Biosynthesis / Recycling: 39, 22
- Alternate Carbon Metabolism: 36, 38
- Inorganic Ion Transport and Metabolism: 32, 19
- Transport, Outer Membrane: 23, 7
- Arginine and proline metabolism: 23, 20
- Membrane Lipid Metabolism: 23, 12
- Transport, extracellular: 21, 11
- Murein Recycling: 21, 17
- Purine and Pyrimidine Biosynthesis: 20, 19
- Tyrosine, Tryptophan, and Phenylalanine Metabolism: 19, 20
- Glycolysis / Gluconeogenesis: 19, 25
- Valine, leucine, and isoleucine metabolism: 15, 12
- Murein Biosynthesis: 13, 6
- Cysteine Metabolism: 12, 12
- Methionine Metabolism: 12, 14
- Threonine and Lysine Metabolism: 12, 13
- Histidine metabolism: 11, 11
- Pentose phosphate pathway: 11, 8
- PHAs Metabolism: 10, 1
- Nitrogen metabolism: 10, 6
- Oxidative Phosphorylation: 10, 17
- Glycine and Serine Metabolism: 10, 9
- Folate Metabolism: 9, 7
- Alanine and Aspartate Metabolism: 8, 8
- Reactions with no subsystem: 8, 9
- Pyruvate metabolism: 7, 7
- Citric Acid Cycle: 7, 6
- Lysine metabolism: 6, 3
- Methylglyoxal Metabolism: 4, 5
- Vitamins and Cofactor Biosynthesis: 4, 2
- NAD Metabolism: 4, 2
- Lysine biosynthesis: 3, 2
- Sulfur metabolism: 3, 1
- Purine metabolism: 3, 0
- Sterol Biosynthesis: 3, 2
- Fatty acid activation: 3, 1
- Fatty Acid Metabolism: 3, 0
- Carbohydrates and related molecules: 3, 1
- Glyoxylate and dicarboxylate metabolism: 3, 6
- Glycine, serine, alanine, and threonine metabolism: 3, 2
- Anaplerotic Reactions: 3, 3
- Glycerolipid metabolism: 2, 2
- Aromatic Compound degradation: 2, 0
- Nucleotides: 2, 1
- Riboflavin metabolism: 2, 2
- Fructose and mannose metabolism: 2, 2
- Energy Metabolism: 2, 2
- Galactose metabolism: 2, 0
- Glutamate metabolism: 2, 3
- Calvin cycle/Pentose phosphate pathway: 2, 2
- Amino acids and related molecules: 2, 1
- Central Metabolism: 2, 4
- TCA cycle: 2, 1
- Sugar Metabolism: 2, 0
- Biomass and maintenance functions: 2, 3
- Amino Acid Metabolism: 2, 3
- Gluconeogenesis: 2, 2
- Respiration: 2, 2
- Glycogen and sucrose metabolism: 2, 2
- Urea cycle and metabolism of amino groups: 1, 1
- Aminosugars metabolism: 1, 0
- Nucleotides and nucleic acids: 1, 0
- Transport of unknown mechanism: 1, 0
- Coenzymes and prosthetic groups: 1, 1
- IMP Biosynthesis: 1, 2
- Stickland Reaction: 1, 1
- 1 2 Propanediol Catabolism: 1, 1
- Other Amino Acid Metabolism: 1, 1
- beta-Alanine metabolism: 1, 0
- Cellulose Metabolism: 1, 0
- Putative Transporters: 1, 0
- UTP/CTP de novo Synthesis: 1, 0
- Fatty Acid Degradation: 1, 1
- Photosynthesis: 1, 0
- Glyoxylate Metabolism: 1, 1
- Butanoate metabolism: 1, 1
- Respiratory chain: 1, 1
- Starch and sucrose metabolism: 1, 1
- Inositol phosphate metabolism: 1, 1
- Other: 1, 0
- Nitrite metabolism: 1, 1
- Folate biosynthesis: 1, 0
- Aromatic Acid Breakdown: 1, 1
- Vitamin B6 metabolism: 1, 1
- Pyridoxine Metabolism: 1, 1
- Alternate Carbon source: 1, 0
- Carbon fixation: 1, 2
- Pentose and glucuronate interconversions: 1, 0
- Glycine, serine and threonine metabolism: 1, 1
- Alanine, aspartate and glutamate metabolism: 1, 1
- Oxidoreduction of electron transfer metabolites: 1, 0
- Cofactor and Prosthetic Group Metabolism: 1, 4
- Tryptophan metabolism: 1, 1
- UREA CYCLE: 1, 3

Biomass reaction Biomass reaction: 0.000215957 10-Formyltetrahydrofolate + 0.497466 L-Alanine + 0.000215957 S-Adenosyl-L-methionine + 0.286451 L-Arginine + 0.233442 L-Asparagine + 0.233442 L-Aspartate + 52.4155 ATP + 0.00504062 Calcium + 0.00504062 Chloride + 0.000557809 Coenzyme A + 9.68419e-05 Co2+ + 0.129292 CTP + 0.000686609 Cu2+ + 0.0886878 L-Cysteine + 0.0253397 DATP + 0.0261638 DCTP + 0.0261638 DGTP + 0.0253397 DTTP + 0.000215957 Flavin adenine dinucleotide oxidized + 0.00650293 Fe2+ + 0.00756142 Fe3+ + 0.254849 L-Glutamine + 0.254849 L-Glutamate + 0.59329 Glycine + 0.208303 GTP + 47.0666 H2O + 0.0917461 L-Histidine + 0.281354 L-Isoleucine + 0.189029 Potassium + 0.436303 L-Leucine + 0.332324 L-Lysine + 0.148832 L-Methionine + 0.00840103 Magnesium + 0.000215957 5,10-Methylenetetrahydrofolate + 0.000669178 Mn2+ + 9.68419e-05 Menaquinol 8 + 0.00177318 Nicotinamide adenine dinucleotide + 0.000432883 Nicotinamide adenine dinucleotide phosphate + 0.179414 L-Phenylalanine + 0.214074 L-Proline + 0.000215957 Pyridoxal 5'-phosphate + 0.000215957 Riboflavin + 0.208977 L-Serine + 0.004201 Sulfate + 0.000215957 5,6,7,8-Tetrahydrofolate + 0.000215957 Thiamine diphosphate + 0.245675 L-Threonine + 0.0550478 L-Tryptophan + 0.133541 L-Tyrosine + 0.0968419 Undecaprenyl-diphospho-N-acetylmuramoyl-(N-acetylglucosamine)-L-ala-D-glu-meso-2,6-diaminopimeloyl-D-ala-D-ala + 0.139553 UTP + 0.409798 L-Valine + 0.000330231 Zinc => 52.2462 ADP + 52.2462 H+ + 52.242 Phosphate + 0.749462 Diphosphate